One subsystem of AGORA2 Staphylococcus aureus M0240, a genome-scale metabolic model of Staphylococcus aureus M0240, version 2.01: 12 reactions and 9 genes.

- 5-amino-1-(5-phospho-D-ribosyl)imidazole + H2O -> 4-Amino-5-hydroxymethyl-2-methylpyrimidine + glycolaldehyde + 0.5 O2 + phosphate in the cytosol. 4-amino-5-hydroxymethyl-2-methylpyrimidine synthetase, no gene assigned.
- 4-Amino-5-hydroxymethyl-2-methylpyrimidine + ATP -> 4-Amino-2-methyl-5-phosphomethylpyrimidine + ADP + H+ in the cytosol. hydroxymethylpyrimidine kinase (ATP) (EC 2.7.1.49), encoded by B956_RS04320.
- 4-Amino-2-methyl-5-phosphomethylpyrimidine + ATP -> 2-Methyl-4-amino-5-hydroxymethylpyrimidine diphosphate + ADP in the cytosol. phosphomethylpyrimidine kinase (EC 2.7.4.7), encoded by 1224923.3.1972_18.peg.
- 2-Methyl-4-amino-5-hydroxymethylpyrimidine diphosphate + 4-Methyl-5-(2-phosphoethyl)-thiazole + H+ -> Diphosphate + Thiamin monophosphate in the cytosol. thiamine-phosphate diphosphorylase (EC 2.5.1.3), encoded by B956_RS04310.
- H2O + Thiamin monophosphate -> phosphate + Thiamin in the cytosol. Thiamin Phosphatase (EC 3.1.3.1, 3.1.3.100, 3.1.3.2), no gene assigned.
- ATP + Thiamin -> AMP + H+ + Thiamine diphosphate in the cytosol. Thiamin Pyrophosphokinase (Ec 2.7.6.2), encoded by B956_RS13445.
- H2O + Thiamin -> 4-Amino-5-hydroxymethyl-2-methylpyrimidine + 4-Methyl-5-(2-hydroxyethyl)-thiazole + H+ in the cytosol. thiaminase (EC 3.5.99.2), encoded by B956_RS04325.
- 4-Methyl-5-(2-hydroxyethyl)-thiazole + ATP -> 4-Methyl-5-(2-phosphoethyl)-thiazole + ADP + H+ in the cytosol. hydroxyethylthiazole kinase (EC 2.7.1.50), encoded by B956_RS04315.
- 2-Methyl-4-amino-5-hydroxymethylpyrimidine diphosphate + 4-Methyl-5-[2-(phosphonooxy)ethyl]-1,3-thiazole-2-carboxylate + 2 H+ <-> CO2 + Diphosphate + Thiamin monophosphate in the cytosol. Thiamine-phosphate diphosphorylase, encoded by 1224923.3.1970_5.peg.
- 5-amino-1-(5-phospho-D-ribosyl)imidazole + H2O + NAD+ -> 4-Amino-2-methyl-5-phosphomethylpyrimidine + 2 Formate + 3 H+ + NADH in the cytosol. 4-amino-2-methyl-5-phosphomethylpyrimidine synthetase, no gene assigned.
- Adenylyl-[ThiS protein] + S-sulfanylcysteine-[IscS protein] + NADPH <-> AMP + HS-[IscS protein] + NADP+ + Thiocarboxy-[ThiS protein] in the cytosol. tRNA uracil 4-sulfurtransferase, encoded by 1224923.3.1618_21.peg.
- ATP + L-cysteine + 1-deoxy-D-xylulose 5-phosphate + L-tyrosine -> 4-Hydroxy-benzyl alcohol + 4-Methyl-5-(2-phosphoethyl)-thiazole + L-alanine + AMP + CO2 + H2O + H+ + Diphosphate in the cytosol. thiazole phosphate synthesis, encoded by unknown gene and B956_RS15405 and unknown genes.

Subsystem: Thiamine metabolism